SRR9275185.asm1 (Gibbons-Lab/2021_microbiome_course_data): Amino Acid Metabolism
Organism: an organism or community that the file does not name
40 reactions and 24 genes.
The model file names no subsystems; reactions are grouped by the subsystem or pathway that their identifiers have in BiGG, VMH, KEGG or MetaCyc, so a group may be only a fragment of its pathway.

1. 2-Acetolactate methylmutase (2ACLMM)
   (S)-2-Acetolactate => 2-Oxo-3-hydroxyisovalerate  (cytosol)
   Genes: k141_27_175

2. (R)-2,3-Dihydroxy-3-methylbutanoate:NADP+ oxidoreductase (KARA4)
   (R)-2,3-Dihydroxy-3-methylbutanoate + NADP+ <=> 2-Oxo-3-hydroxyisovalerate + H+ + NADPH  (cytosol)
   Genes: k141_27_175

3. 2 methylbutanal dehydrogenase acid forming (2MBALDH)
   2 methylbutyraldehyde + H2O + NAD+ <=> 2 methyl butanoic acid + 2 H+ + NADH  (cytosol)

4. Acetolactate synthase (ACLS_b), EC 2.2.1.6
   (S)-2-Acetolactate + Thiamine diphosphate <=> Hydroxy ethyl Thiamin diphosphate + Pyruvate  (cytosol)
   Genes: k141_37_96

5. O3-Acetyl-L-serine acetate-lyase (adding hydrogen sulfide) (ACSERHS)
   O-Acetyl-L-serine + Reduced thioredoxin + Thiosulfate => Acetate + L-Cysteine + Sulfite + Oxidized thioredoxin + H+  (cytosol)
   Genes: k141_37_54

6. Aspartate transaminase (ASPTA4)
   2-Oxoglutarate + L-Cysteine => L-Glutamate + Mercaptopyruvate  (cytosol)
   Genes: k141_11_40

7. Aminopeptidase (AMPEP5)
   Ala L glu L + H2O <=> L-Alanine + L-Glutamate  (cytosol)
   Genes: k141_55_132

8. L-alanine dehydrogenase (ALAD_L), EC 1.4.1.1
   L-Alanine + H2O + NAD+ => H+ + NADH + Ammonium + Pyruvate  (cytosol)
   Genes: k141_60_80
   Rhea 18405, 18406; KEGG R00396; MetaNetX MNXR95687

9. Aminopeptidase (AMPEP13)
   Ala L asp L + H2O <=> L-Alanine + L-Aspartate  (cytosol)
   Genes: k141_55_132

10. Aminopeptidase (AMPEP14)
   H2O + H+ + Met L ala L C8H16N2O3S <=> L-Alanine + L-Methionine  (cytosol)
   Genes: k141_55_132

11. Aminopeptidase (AMPEP10)
   Gly asp L + H2O <=> L-Aspartate + Glycine  (cytosol)
   Genes: k141_55_132

12. Argininosuccinate synthase, reversible (ARGSS2)
   L-Aspartate + ATP + L-Citrulline => AMP + N(omega)-(L-Arginino)succinate + Diphosphate + H+  (cytosol)
   Genes: k141_39_100

13. Aminopeptidase (AMPEP1)
   Gly asn L + H2O <=> L-Asparagine + Glycine  (cytosol)
   Genes: k141_55_132

14. Aminopeptidase (AMPEP8)
   Gly glu L + H2O <=> L-Glutamate + Glycine  (cytosol)
   Genes: k141_55_132

15. Ornithine transacetylase (ORNTAC), EC 2.3.1.35
   N2-Acetyl-L-ornithine + L-Glutamate <=> N-Acetyl-L-glutamate + Ornithine  (cytosol)
   Genes: k141_39_105
   Rhea 15349, 15350; KEGG R02282; MetaNetX MNXR102221

16. Ornithine carbamoyltransferase (OCBT_2)
   Carbamoyl phosphate + Ornithine <=> L-Citrulline + H+ + Phosphate  (cytosol)
   Genes: k141_39_102

17. Aminopeptidase (AMPEP11)
   Gly pro L C7H12N2O3 + H2O => Glycine + H+ + L-Proline  (cytosol)
   Genes: k141_55_132

18. Aminopeptidase (AMPEP15)
   H2O + Proline-histidine-glutamine tripeptide => L-Glutamate + L-Histidine + L-Proline  (cytosol)
   Genes: k141_55_132

19. Aminopeptidase (AMPEP18)
   H2O + Serine-glutamine-glycine tripeptide => L-Glutamate + Glycine + L-Serine  (cytosol)
   Genes: k141_55_132

20. Carbamoyl-phosphate synthase (glutamine-hydrolysing) (CBPS_1)
   2 ATP + L-Glutamine + H2O + Bicarbonate => 2 ADP + Carbamoyl phosphate + L-Glutamate + 2 H+ + Phosphate  (cytosol)
   Genes: k141_24_98 and k141_24_99

21. Chorismate synthase (CHORS_1)
   5-O-(1-Carboxyvinyl)-3-phosphoshikimate => Chorismate + Phosphate  (cytosol)
   Genes: k141_60_58

22. Cystathionine gamma-lyase (CYSGL)
   O-Acetyl-L-serine + L-Homocysteine => Acetate + L-Cystathionine + H+  (cytosol)
   Genes: k141_37_55

23. 3-dehydroquinate synthase (DHQS_2)
   2-Dehydro-3-deoxy-D-arabino-heptonate 7-phosphate => 3-Dehydroquinate + Phosphate  (cytosol)
   Genes: k141_60_59

24. Homoserine kinase (HSK_2)
   ATP + L-Homoserine => ADP + O-Phospho-L-homoserine + H+  (cytosol)
   Genes: k141_11_29

25. 3-isopropylmalate dehydrogenase (IPMD_1)
   3-Carboxy-2-hydroxy-4-methylpentanoate + NAD+ => (2S)-2-isopropyl-3-oxosuccinate + H+ + NADH  (cytosol)
   Genes: k141_54_20

26. (2S)-2-isopropyl-3-oxosuccinate decarboxylation (spontaneous) (IPMD2)
   (2S)-2-isopropyl-3-oxosuccinate + H+ => 4-Methyl-2-oxopentanoate + CO2  (cytosol)

27. L-Histidinol NAD oxidoreductase (LHISO)
   L-Histidinol + NAD+ => H+ + L-Histidinal + NADH  (cytosol)
   Genes: k141_55_180

28. L-Histidinal NAD oxidoreductase (LHIST)
   H2O + L-Histidinal + NAD+ => 2 H+ + L-Histidine + NADH  (cytosol)
   Genes: k141_55_180

29. 5-methyltetrahydropteroyltriglutamate methyltransferase (MHPGLUT2)
   S-Adenosyl-L-homocysteine + H+ + 5 Methyltetrahydropteroyltri L glutamate C25H36N8O12 <=> S-Adenosyl-L-methionine + Tetrahydropteroyltri L glutamate C24H34N8O12  (cytosol)
   Genes: k141_34_15

30. Pyridoxal-5-phosphate synthase (PLPS)
   Glyceraldehyde 3-phosphate + L-Glutamine + Alpha-D-Ribose 5-phosphate => L-Glutamate + 3 H2O + H+ + Phosphate + Pyridoxal 5'-phosphate  (cytosol)
   Genes: k141_39_188 and k141_39_189
   MetaNetX MNXR103011

31. Pyridoxal-5-phosphate synthase (PLPS_1)
   Glyceraldehyde 3-phosphate + L-Glutamine + D-Ribulose 5-phosphate => L-Glutamate + 3 H2O + H+ + Phosphate + Pyridoxal 5'-phosphate  (cytosol)
   Genes: k141_39_189

32. Phosphoribosyl-ATP pyrophosphatase (PRATPP_1)
   H2O + 1-(5-Phosphoribosyl)-ATP => Diphosphate + 1-(5-Phosphoribosyl)-AMP + H+  (cytosol)
   Genes: k141_58_9

33. 2 oxobutanoyl coa phosphotransacetylation (PTAILE)
   2-Methylbutanoyl-CoA + Phosphate => 2 methylbutanoyl p + CoA  (cytosol)
   Genes: k141_39_14

34. 2 methylbutanoyl p acyl kinase (ACKILE)
   2 methylbutanoyl p + ADP => 2 methyl butanoic acid + ATP  (cytosol)
   Genes: k141_39_15

35. Isovaleryl coa phosphotransacetylation (PTALEU)
   Isovaleryl-CoA + Phosphate => CoA + Isovaleryl phosphate  (cytosol)
   Genes: k141_39_14

36. Isovaleryl p acyl kinase (ACKLEU)
   ADP + Isovaleryl phosphate => 3 methylbutanoic acid + ATP  (cytosol)
   Genes: k141_39_15

37. Isobutyryl phosphotransacetylase (PTAVAL)
   Isobutyryl-CoA + Phosphate => CoA + Isobutyryl phosphate  (cytosol)
   Genes: k141_39_14

38. Isobutyryl p acyl kinase (ACKVAL)
   ADP + Isobutyryl phosphate => 2 methylpropanoic acid + ATP  (cytosol)
   Genes: k141_39_15

39. 2 methylpropanoic acid transport H symport (2MPAt6)
   2 methylpropanoic acid [cytosol] + H+ [cytosol] <=> 2 methylpropanoic acid [extracellular space] + H+ [extracellular space]

40. Phospho-threonine phosphatase (PTHRP)
   H2O + L-Threonine O-3-phosphate <=> Phosphate + L-Threonine  (cytosol)
   Genes: k141_9_20